Pathway: Arginine biosynthesis - Haemophilus influenzae PittEE (nontypeable)
KEGG pathway hip00220
Organism: Haemophilus influenzae PittEE (nontypeable) (Prokaryotes > Bacteria > other Gammaproteobacteria > Haemophilus)
The steps and any description are KEGG's general ones. This genome's genes are matched to them by orthology.
Class: Metabolism > Amino acid metabolism

Arginine biosynthesis, ornithine => arginine (module M00844, partly present)
1. Carbamoyl phosphate + L-Ornithine => L-Citrulline. Reaction R01398. No gene is listed for this step.
2. L-Citrulline + L-Aspartate => N-(L-Arginino)succinate. ATP + L-Citrulline + L-Aspartate <=> AMP + Diphosphate + N-(L-Arginino)succinate (R01954, EC 6.3.4.5). Catalysed by argininosuccinate synthase: CGSHiEE_03415.
3. N-(L-Arginino)succinate => L-Arginine + Fumarate. N-(L-Arginino)succinate <=> Fumarate + L-Arginine (R01086, EC 4.3.2.1). Catalysed by argininosuccinate lyase: CGSHiEE_08005.

Further reactions
- Ammonia <=> Carbamoyl phosphate. ATP + Ammonia + HCO3- <=> ADP + Carbamoyl phosphate + H2O (R00150, EC 2.7.2.2). Catalysed by carbamate kinase: CGSHiEE_09190.
- L-Glutamate <=> Ammonia. L-Glutamate + NADP+ + H2O <=> 2-Oxoglutarate + Ammonia + NADPH + H+ (R00248, EC 1.4.1.4). Catalysed by glutamate dehydrogenase (NADP+): CGSHiEE_02310.
- Urea => Ammonia + HCO3-. Urea + 2 H2O <=> HCO3- + 2 Ammonia (R13420, EC 3.5.1.5). Catalysed by urease subunit alpha: CGSHiEE_00295; urease subunit beta: CGSHiEE_00290; urease subunit gamma: CGSHiEE_00285.
- 2-Oxoglutarate => L-Glutamate. L-Alanine + 2-Oxoglutarate <=> Pyruvate + L-Glutamate (R00258, EC 2.6.1.2). Catalysed by alanine-synthesizing transaminase: CGSHiEE_01630.
- 2-Oxoglutarate => L-Glutamate. L-Aspartate + 2-Oxoglutarate <=> Oxaloacetate + L-Glutamate (R00355, EC 2.6.1.1). Catalysed by aspartate aminotransferase: CGSHiEE_05750.
